2104.464 (emmamglass/PATHGENN): Purine metabolism
Organism: Mycoplasmoides pneumoniae
41 reactions and 20 genes.
The model file names no subsystems; reactions are grouped by the subsystem or pathway that their identifiers have in BiGG, VMH, KEGG or MetaCyc, so a group may be only a fragment of its pathway.
Identifiers like mpn:MPN324 are KEGG genes, often of other species, which seem to stand in for this genome's matching genes.

1. 2'-Deoxyguanosine 5'-diphosphate:oxidized-thioredoxin, EC 1.17.4.1
   GDP + trdrd ⇌ dGDP + H2O + trdox  (cytosol)
   Genes: mpn:MPN324 or pzi:CWO85_01355 or mpn:MPN322

2. Dgmp Phosphotransferase, EC 2.7.4.12, 2.7.4.8
   dGMP + ATP + H+ ⇌ ADP + dGDP  (cytosol)
   Genes: mpj:MPNE_0278

3. dATP:pyruvate O2-phosphotransferase, EC 2.7.1.40
   Phosphoenolpyruvate + H+ + dGDP ⇌ dGTP + Pyruvate  (cytosol)
   Genes: mpn:MPN303

4. GTP:pyruvate 2-O-phosphotransferase, EC 2.7.1.40
   GDP + Phosphoenolpyruvate + H+ ⇌ Pyruvate + GTP  (cytosol)
   Genes: mpn:MPN303

5. dATP:pyruvate 2-O-phosphotransferase, EC 2.7.1.40
   Phosphoenolpyruvate + H+ + dADP ⇌ dATP + Pyruvate  (cytosol)
   Genes: mpn:MPN303

6. 2'-Deoxyadenosine 5'-diphosphate:oxidized-thioredoxin, EC 1.17.4.1
   ADP + trdrd ⇌ dADP + H2O + trdox  (cytosol)
   Genes: mpn:MPN324 or pzi:CWO85_01355 or mpn:MPN322

7. Atp:Damp Phosphotransferase, EC 2.7.4.11, 2.7.4.3
   ATP + H+ + dAMP ⇌ ADP + dADP  (cytosol)
   Genes: mpm:MPNA1850

8. 3.6.4.9-RXN, EC 3.6.1.15, 3.6.1.3, 3.6.1.5
   H2O + ATP → ADP + Phosphate + H+  (cytosol)
   Genes: mic:Mic7113_6274

9. Sulfate Adenylyltransferase, EC 2.7.7.4
   APS + PPi → Sulfate + ATP  (cytosol)
   Genes: ppse:BN5_3491 or bsym:CIT39_26695 or alus:STSP2_01044 or noa:BKM31_10935

10. Adenylylsulfate Kinase, EC 2.7.1.25
   ATP + APS ⇌ 3-phosphoadenylylsulfate + ADP + H+  (cytosol)
   Genes: ppse:BN5_3491 or bsym:CIT39_26695 or alus:STSP2_01044 or noa:BKM31_10935

11. ATP:carbamate phosphotransferase, EC 2.7.2.2
   ADP + 2 H+ + Carbamoylphosphate → ATP + CO2 + NH3  (cytosol)
   Genes: mpn:MPN307

12. 2',3'-Cyclic GMP 3'-nucleotidohydrolase, EC 3.1.4.16
   2',3'-Cyclic GMP + H2O ⇌ Gp + H+  (cytosol)
   Genes: upr:UP3_c0081

13. 3'-nucleotidase (GMP), EC 3.1.3.6
   H2O + Gp → Guanosine + Phosphate  (cytosol)
   Genes: upr:UP3_c0081

14. 5'-AMP nucleotidase, EC 3.1.3.5
   H2O + GMP ⇌ Phosphate + Guanosine  (cytosol)
   Genes: upr:UP3_c0081

15. 2',3'-Cyclic AMP 3'-nucleotidohydrolase, EC 3.1.4.16
   2',3'-Cyclic AMP + H2O ⇌ 3'-AMP + H+  (cytosol)
   Genes: upr:UP3_c0081

16. 3'-Adenosine monophosphate phosphohydrolase, EC 3.1.3.6
   H2O + 3'-AMP → Phosphate + Adenosine  (cytosol)
   Genes: upr:UP3_c0081

17. ADENOSINE-KINASE-RXN, EC 2.7.1.20, 2.7.1.74
   Adenosine + ATP → ADP + AMP + H+  (cytosol)
   Genes: mpm:MPNA3860

18. Purine Nucleoside Phosphorylase, EC 2.4.2.1
   Phosphate + Adenosine ⇌ Adenine + Ribose 1-phosphate  (cytosol)
   Genes: mpn:MPN062

19. ADENPRIBOSYLTRAN-RXN, EC 2.4.2.7, 2.4.2.8
   Adenine + PRPP → PPi + AMP + H+  (cytosol)
   Genes: mpn:MPN395 or mpn:MPN672 or syf:Synpcc7942_2454

20. Deoxyadenosine:orthophosphate ribosyltransferase, EC 2.4.2.1
   Adenine + deoxyribose-1-phosphate → Phosphate + Deoxyadenosine  (cytosol)
   Genes: mpn:MPN062

21. ATP:deoxyadenosine 5'-phosphotransferase, EC 2.7.1.76
   Deoxyadenosine + ATP ⇌ dAMP + ADP + H+  (cytosol)
   Genes: mpm:MPNA3860

22. 2'-Deoxyadenosine 5'-monophosphate phosphohydrolase, EC 3.1.3.5
   H2O + dAMP → Phosphate + Deoxyadenosine  (cytosol)
   Genes: upr:UP3_c0081

23. Inosine:Phosphate Alpha-D-Ribosyltransferase, EC 2.4.2.1, 2.4.2.15
   HYXN + Ribose 1-phosphate → Phosphate + Inosine  (cytosol)
   Genes: mpn:MPN062

24. 5'-AMP nucleotidase, EC 3.1.3.5, 3.1.3.99
   IMP + H2O ⇌ Inosine + Phosphate  (cytosol)
   Genes: upr:UP3_c0081

25. Xanthosine:Orthophosphate Ribosyltransferase, EC 2.4.2.-, 2.4.2.1
   XAN + Ribose 1-phosphate → Phosphate + Xanthosine  (cytosol)
   Genes: mpn:MPN062

26. Purine Nucleoside Phosphorylase, EC 2.4.2.1, 2.4.2.15
   Guanine + Ribose 1-phosphate → Phosphate + Guanosine  (cytosol)
   Genes: mpn:MPN062

27. 5'-Nucleotidase, EC 3.1.3.5
   H2O + AMP → Phosphate + Adenosine  (cytosol)
   Genes: upr:UP3_c0081

28. 2'-Deoxyguanosine 5'-monophosphate phosphohydrolase, EC 3.1.3.5
   H2O + dGMP → Deoxyguanosine + Phosphate  (cytosol)
   Genes: upr:UP3_c0081

29. Diphosphate 5-Phospho-Alpha-D-Ribosyltransferase, EC 2.4.2.22, 2.4.2.7, 2.4.2.8
   Guanine + PRPP → PPi + H+ + GMP  (cytosol)
   Genes: mpn:MPN395 or mpn:MPN672 or syf:Synpcc7942_2454

30. Guanylate Kinase, EC 2.7.4.8
   GMP + ATP + H+ ⇌ ADP + GDP  (cytosol)
   Genes: mpj:MPNE_0278

31. 1-(5'-Phosphoribosyl)-5-Amino-4-Imidazolecarboxamide:Pyrophosphate Phosphoribosyltransferase, EC 2.4.2.7
   5-Amino-4-imidazolecarboxyamide + PRPP → AICAR + PPi + H+  (cytosol)
   Genes: mpn:MPN395 or syf:Synpcc7942_2454

32. Deoxyguanosine:orthophosphate ribosyltransferase, EC 2.4.2.1, 2.4.2.4
   Guanine + deoxyribose-1-phosphate → Phosphate + Deoxyguanosine  (cytosol)
   Genes: mpn:MPN062

33. Deoxyinosine:orthophosphate ribosyltransferase, EC 2.4.2.1, 2.4.2.4
   HYXN + deoxyribose-1-phosphate → Deoxyinosine + Phosphate  (cytosol)
   Genes: mpn:MPN062

34. Adenylokinase, EC 2.7.4.3
   ATP + AMP + H+ ⇌ 2 ADP  (cytosol)
   Genes: mpm:MPNA1850

35. Guanosine-3',5'-bis(diphosphate) 3'-pyrophosphohydrolase, EC 3.1.7.2
   Guanosine 3',5'-bis(diphosphate) + H2O → PPi + GDP  (cytosol)
   Genes: mpb:C985_0400

36. Gtp Diphosphokinase, EC 2.7.6.5
   GTP + ATP ⇌ Guanosine 5'-triphosphate,3'-diphosphate + AMP + 2 H+  (cytosol)
   Genes: mpb:C985_0400

37. APS:ATP adenylyltransferase, EC 2.7.7.53
   ATP + APS → AppppA + Sulfate + H+  (cytosol)
   Genes: marm:YQ22_15820

38. ADP:ATP adenylyltransferase, EC 2.7.7.53
   ATP + ADP → Phosphate + H+ + AppppA  (cytosol)
   Genes: marm:YQ22_15820

39. Hypoxanthine Phosphoribosyltransferase, EC 2.4.2.8
   PRPP + HYXN → PPi + H+ + IMP  (cytosol)
   Genes: mpn:MPN672

40. Xmp:Pyrophosphate Phosphoribosyltransferase, EC 2.4.2.22, 2.4.2.8
   PRPP + XAN → PPi + H+ + XMP  (cytosol)
   Genes: mpn:MPN672

41. Xanthosine 5'-Phosphate Phosphohydrolase, EC 3.1.3.5
   XMP + H2O → Xanthosine + Phosphate  (cytosol)
   Genes: upr:UP3_c0081

Genes: mpn:MPN324, pzi:CWO85_01355, mpn:MPN322, mic:Mic7113_6274, ppse:BN5_3491, bsym:CIT39_26695, alus:STSP2_01044, noa:BKM31_10935, mpj:MPNE_0278, mpn:MPN307, mpm:MPNA3860, upr:UP3_c0081, mpn:MPN395, mpn:MPN672, syf:Synpcc7942_2454, mpn:MPN062, mpm:MPNA1850, mpb:C985_0400, marm:YQ22_15820, mpn:MPN303